2702.422 (emmamglass/bacterialvaginosis_interactions): Galactose metabolism
Organism: Gardnerella vaginalis
6 reactions and 18 genes.
The model file names no subsystems; reactions are grouped by the subsystem or pathway that their identifiers have in BiGG, VMH, KEGG or MetaCyc, so a group may be only a fragment of its pathway.
The model names genes by KEGG entries, such as gvg:HMPREF0421_20204. These are probably homologs, not this organism's own genes.

reaction | equation | compartment | EC | gene rule | PMID
rxn33488_c: Sucrose Alpha-Glucohydrolase | Sucrose + H2O <=> D-Fructose + ALPHA-D-GLUCOSE | cytosol | 3.2.1.10, 3.2.1.20, 3.2.1.26 | gvg:HMPREF0421_20204 or ane:AN27039_2097 or aft:BBF96_01660 or bfr:BF1397 | -
rxn35560_c: Lactose galactohydrolase | beta-Lactose + H2O <=> beta D-Galactose + ALPHA-D-GLUCOSE | cytosol | 3.2.1.108 | gvg:HMPREF0421_21246 or alus:STSP2_02529 or gvh:HMPREF9231_1385 or tit:Thit_0052 or bbp:BBPR_0482 or lrs:PX52LOC_03356 or gvg:HMPREF0421_21247 | -
rxn38829_c: 4-epimerase | UDP-glucose <=> UDP-galactose | cytosol | 5.1.3.2 | con:TQ29_09885 or gvg:HMPREF0421_21174 | -
rxn00701_c: UDPglucose:alpha-D-galactose-1-phosphate uridylyltransferase | UDP-glucose + D-Galactose 1-phosphate <=> UDP-galactose + Glucose-1-phosphate | cytosol | 2.7.7.12 | gvg:HMPREF0421_21183 or gvg:HMPREF0421_21097 | -
rxn00358_c: UDP-D-galactopyranose furanomutase | UDP-galactose <=> UDP-D-galacto-1,4-furanose | cytosol | 5.4.99.9 | lacy:A4V08_23345 or gvg:HMPREF0421_20414 | -
rxn34770_c: ATP:D-galactose 1-phosphotransferase | ATP + Galactose <=> ADP + H+ + D-Galactose 1-phosphate | cytosol | 2.7.1.6 | gvg:HMPREF0421_21182 | -